One subsystem of AGORA2 Streptococcus pneumoniae GA13430, a genome-scale metabolic model of Streptococcus pneumoniae GA13430, version 2.01: 18 reactions and 2 genes.

1. Hydrolysis of L-alanyl-L-aspartate, EC 3.4.11.23
   L-alanyl-L-aspartate + H2O <=> L-alanine + L-aspartate  (cytosol)
   Genes: CN23_RS08070 or CN23_RS04045

2. Hydrolysis of L-alanyl-L-glutamine, EC 3.4.11.23
   L-alanyl-L-glutamine + H2O <=> L-alanine + L-glutamine  (cytosol)
   Genes: CN23_RS08070 or CN23_RS04045

3. Hydrolysis of L-alanyl-L-glutamate, EC 3.4.11.23
   L-alanyl-L-glutamate + H2O <=> L-alanine + L-glutamate  (cytosol)
   Genes: CN23_RS08070 or CN23_RS04045

4. Hydrolysis of L-alanylglycine, EC 3.4.11.23
   L-alanylglycine + H2O <=> L-alanine + Glycine  (cytosol)
   Genes: CN23_RS08070 or CN23_RS04045

5. Hydrolysis of L-alanyl-L-histidine, EC 3.4.11.23
   L-alanyl-L-histidine + H2O <=> L-alanine + L-histidine  (cytosol)
   Genes: CN23_RS08070 or CN23_RS04045

6. Hydrolysis of L-alanyl-L-leucine, EC 3.4.11.23
   L-alanyl-L-leucine + H2O <=> L-alanine + L-leucine  (cytosol)
   Genes: CN23_RS08070 or CN23_RS04045

7. Hydrolysis of L-alanyl-L-threonine, EC 3.4.11.23
   L-alanyl-L-threonine + H2O <=> L-alanine + L-threonine  (cytosol)
   Genes: CN23_RS08070 or CN23_RS04045

8. Hydrolysis of L-methionyl-L-alanine, EC 3.4.11.23
   H2O + L-methionyl-L-alanine <=> L-alanine + L-methionine  (cytosol)
   Genes: CN23_RS08070 or CN23_RS04045

9. Hydrolysis of Glycyl-L-methionine, EC 3.4.11.23
   Glycyl-L-methionine + H2O <=> Glycine + L-methionine  (cytosol)
   Genes: CN23_RS08070 or CN23_RS04045

10. Hydrolysis of Glycyl-L-asparagine, EC 3.4.11.23
   Glycyl-L-asparagine + H2O <=> L-asparagine + Glycine  (cytosol)
   Genes: CN23_RS08070 or CN23_RS04045

11. Hydrolysis of Glycyl-L-aspartate, EC 3.4.11.23
   Glycyl-L-aspartate + H2O <=> L-aspartate + Glycine  (cytosol)
   Genes: CN23_RS08070 or CN23_RS04045

12. Hydrolysis of Glycyl-L-glutamine, EC 3.4.11.23
   Glycyl-L-glutamine + H2O <=> L-glutamine + Glycine  (cytosol)
   Genes: CN23_RS08070 or CN23_RS04045

13. Hydrolysis of Glycyl-L-glutamate, EC 3.4.11.23
   Glycyl-L-glutamate + H2O <=> L-glutamate + Glycine  (cytosol)
   Genes: CN23_RS08070 or CN23_RS04045

14. Hydrolysis of Glycylleucine, EC 3.4.11.2
   Glycylleucine + H2O <=> Glycine + L-leucine  (cytosol)
   Genes: CN23_RS08070 or CN23_RS04045

15. Hydrolysis of Glycylphenylalanine, EC 3.4.11.2
   Glycylphenylalanine + H2O <=> Glycine + L-phenylalanine  (cytosol)
   Genes: CN23_RS08070 or CN23_RS04045

16. Hydrolysis of Prolylglycine, EC 3.4.13.18
   Glycylproline + H2O <=> Glycine + L-proline  (cytosol)
   Genes: CN23_RS08070 or CN23_RS04045

17. Hydrolysis of Glycyl-L-tyrosine, EC 3.4.11.23
   Glycyl-L-tyrosine + H2O <=> Glycine + L-tyrosine  (cytosol)
   Genes: CN23_RS08070 or CN23_RS04045

18. Gly-Cys aminopeptidase
   Gly-Cys + H2O => L-cysteine + Glycine  (cytosol)
   Genes: CN23_RS08070 or CN23_RS04045

Subsystem: Peptide metabolism